A KEGG organism pathway
Organism: Listeria monocytogenes Finland 1998 (Prokaryotes > Bacteria > Bacilli > Listeria) (part 2 of 6)
Derived from the reference map by orthology, which does not show that the pathway is active here.

## Reaction sequence 9
9. L-Homocysteine <=> L-Methionine. 5-Methyltetrahydrofolate + L-Homocysteine <=> Tetrahydrofolate + L-Methionine (R00946, EC 2.1.1.13). Catalysed by methionine synthase / methylenetetrahydrofolate reductase (NADH): LMLG_1203. Alternatively: 5-Methyltetrahydropteroyltri-L-glutamate + L-Homocysteine <=> Tetrahydropteroyltri-L-glutamate + L-Methionine (R04405, EC 2.1.1.14). Catalysed by 5-methyltetrahydropteroyltriglutamate--homocysteine methyltransferase: LMLG_1206.

## Reaction sequence 10
1. Chorismate <=> Isochorismate (R01717, EC 5.4.4.2). Catalysed by menaquinone-specific isochorismate synthase: LMLG_2986.
2. Isochorismate <=> 2-Succinyl-5-enolpyruvyl-6-hydroxy-3-cyclohexene-1-carboxylate. Isochorismate + 2-Oxoglutarate <=> 2-Succinyl-5-enolpyruvyl-6-hydroxy-3-cyclohexene-1-carboxylate + CO2 (R08165, EC 2.2.1.9). Catalysed by 2-succinyl-5-enolpyruvyl-6-hydroxy-3-cyclohexene-1-carboxylate synthase: LMLG_1199.
3. 2-Succinyl-5-enolpyruvyl-6-hydroxy-3-cyclohexene-1-carboxylate <=> (1R,6R)-6-Hydroxy-2-succinylcyclohexa-2,4-diene-1-carboxylate. 2-Succinyl-5-enolpyruvyl-6-hydroxy-3-cyclohexene-1-carboxylate <=> (1R,6R)-6-Hydroxy-2-succinylcyclohexa-2,4-diene-1-carboxylate + Pyruvate (R08166, EC 4.2.99.20). Catalysed by 2-succinyl-6-hydroxy-2,4-cyclohexadiene-1-carboxylate synthase: LMLG_1198.
4. (1R,6R)-6-Hydroxy-2-succinylcyclohexa-2,4-diene-1-carboxylate <=> 2-Succinylbenzoate. 2-Succinylbenzoate + H2O <=> (1R,6R)-6-Hydroxy-2-succinylcyclohexa-2,4-diene-1-carboxylate (R04031, EC 4.2.1.113). Catalysed by o-succinylbenzoate synthase: LMLG_1872.
5. 2-Succinylbenzoate <=> 2-Succinylbenzoyl-CoA. ATP + 2-Succinylbenzoate + CoA <=> AMP + Diphosphate + 2-Succinylbenzoyl-CoA (R04030, EC 6.2.1.26). Catalysed by o-succinylbenzoate---CoA ligase: LMLG_1196.
6. 2-Succinylbenzoyl-CoA <=> 1,4-Dihydroxy-2-naphthoyl-CoA. 2-Succinylbenzoyl-CoA <=> 1,4-Dihydroxy-2-naphthoyl-CoA + H2O (R07263, EC 4.1.3.36). Catalysed by naphthoate synthase: LMLG_1197.
7. 1,4-Dihydroxy-2-naphthoyl-CoA <=> 1,4-Dihydroxy-2-naphthoate. 1,4-Dihydroxy-2-naphthoyl-CoA + H2O <=> 1,4-Dihydroxy-2-naphthoate + CoA (R07262, EC 3.1.2.28). Catalysed by 1,4-dihydroxy-2-naphthoyl-CoA hydrolase: LMLG_2646.
8. 1,4-Dihydroxy-2-naphthoate + all-trans-Polyprenyl diphosphate <=> Demethylmenaquinol. all-trans-Polyprenyl diphosphate + 1,4-Dihydroxy-2-naphthoate <=> Demethylmenaquinol + Diphosphate + CO2 (R10757, EC 2.5.1.74). Catalysed by 1,4-dihydroxy-2-naphthoate polyprenyltransferase: LMLG_1202.
9. Demethylmenaquinol <=> Menaquinol. Demethylmenaquinol + S-Adenosyl-L-methionine <=> Menaquinol + S-Adenosyl-L-homocysteine (R09736, EC 2.1.1.163). Catalysed by demethylmenaquinone methyltransferase / 2-methoxy-6-polyprenyl-1,4-benzoquinol methylase: LMLG_0502.

## Reaction sequence 11
1. D-Glyceraldehyde 3-phosphate + Pyruvate <=> 1-Deoxy-D-xylulose 5-phosphate. Pyruvate + D-Glyceraldehyde 3-phosphate <=> 1-Deoxy-D-xylulose 5-phosphate + CO2 (R05636, EC 2.2.1.7). Catalysed by 1-deoxy-D-xylulose-5-phosphate synthase: LMLG_1950.
2. 1-Deoxy-D-xylulose 5-phosphate <=> 2-C-Methyl-D-erythritol 4-phosphate. 2-C-Methyl-D-erythritol 4-phosphate + NADP+ <=> 1-Deoxy-D-xylulose 5-phosphate + NADPH + H+ (R05688, EC 1.1.1.267). Catalysed by 1-deoxy-D-xylulose-5-phosphate reductoisomerase: LMLG_1899.
3. 2-C-Methyl-D-erythritol 4-phosphate <=> 4-(Cytidine 5'-diphospho)-2-C-methyl-D-erythritol. 2-C-Methyl-D-erythritol 4-phosphate + CTP <=> 4-(Cytidine 5'-diphospho)-2-C-methyl-D-erythritol + Diphosphate (R05633, EC 2.7.7.60). Catalysed by 2-C-methyl-D-erythritol 4-phosphate cytidylyltransferase: LMLG_0824.
4. 4-(Cytidine 5'-diphospho)-2-C-methyl-D-erythritol <=> 2-Phospho-4-(cytidine 5'-diphospho)-2-C-methyl-D-erythritol. 4-(Cytidine 5'-diphospho)-2-C-methyl-D-erythritol + ATP <=> 2-Phospho-4-(cytidine 5'-diphospho)-2-C-methyl-D-erythritol + ADP (R05634, EC 2.7.1.148). Catalysed by 4-diphosphocytidyl-2-C-methyl-D-erythritol kinase: LMLG_2395.
5. 2-Phospho-4-(cytidine 5'-diphospho)-2-C-methyl-D-erythritol <=> 2-C-Methyl-D-erythritol 2,4-cyclodiphosphate. 2-Phospho-4-(cytidine 5'-diphospho)-2-C-methyl-D-erythritol <=> 2-C-Methyl-D-erythritol 2,4-cyclodiphosphate + CMP (R05637, EC 4.6.1.12). Catalysed by 2-C-methyl-D-erythritol 2,4-cyclodiphosphate synthase: LMLG_0823.
6. 2-C-Methyl-D-erythritol 2,4-cyclodiphosphate <=> 1-Hydroxy-2-methyl-2-butenyl 4-diphosphate. 2-C-Methyl-D-erythritol 2,4-cyclodiphosphate + 2 Reduced ferredoxin <=> 1-Hydroxy-2-methyl-2-butenyl 4-diphosphate + H2O + 2 Oxidized ferredoxin (R08689, EC 1.17.7.1). Catalysed by (E)-4-hydroxy-3-methylbut-2-enyl-diphosphate synthase: LMLG_1682. Alternatively: 1-Hydroxy-2-methyl-2-butenyl 4-diphosphate + H2O + Oxidized flavodoxin <=> 2-C-Methyl-D-erythritol 2,4-cyclodiphosphate + Reduced flavodoxin (R10859, EC 1.17.7.3). Catalysed by (E)-4-hydroxy-3-methylbut-2-enyl-diphosphate synthase: LMLG_1682.
7. 1-Hydroxy-2-methyl-2-butenyl 4-diphosphate <=> Isopentenyl diphosphate. 1-Hydroxy-2-methyl-2-butenyl 4-diphosphate + 2 Reduced ferredoxin + 2 H+ <=> Isopentenyl diphosphate + 2 Oxidized ferredoxin + H2O (R05884, EC 1.17.7.4). Catalysed by 4-hydroxy-3-methylbut-2-en-1-yl diphosphate reductase: LMLG_1671.
8. Isopentenyl diphosphate <=> Dimethylallyl diphosphate (R01123, EC 5.3.3.2). Catalysed by isopentenyl-diphosphate Delta-isomerase: LMLG_1971.

## Reaction sequence 12
1. L-Glutamyl-tRNA(Glu) <=> (S)-4-Amino-5-oxopentanoate. L-Glutamyl-tRNA(Glu) + NADPH + H+ <=> (S)-4-Amino-5-oxopentanoate + tRNA(Glu) + NADP+ (R04109, EC 1.2.1.70). Catalysed by glutamyl-tRNA reductase: LMLG_1773.
2. (S)-4-Amino-5-oxopentanoate <=> 5-Aminolevulinate. 5-Aminolevulinate <=> (S)-4-Amino-5-oxopentanoate (R02272, EC 5.4.3.8). Catalysed by glutamate-1-semialdehyde 2,1-aminomutase: LMLG_1556, LMLG_1777.
3. 5-Aminolevulinate <=> Porphobilinogen. 2 5-Aminolevulinate <=> Porphobilinogen + 2 H2O (R00036, EC 4.2.1.24). Catalysed by porphobilinogen synthase: LMLG_1776.
4. Porphobilinogen <=> Hydroxymethylbilane. 4 Porphobilinogen + H2O <=> Hydroxymethylbilane + 4 Ammonia (R00084, EC 2.5.1.61). Catalysed by hydroxymethylbilane synthase: LMLG_1774.
5. Hydroxymethylbilane <=> Uroporphyrinogen III. Hydroxymethylbilane <=> Uroporphyrinogen III + H2O (R03165, EC 4.2.1.75). Catalysed by uroporphyrinogen-III synthase: LMLG_1775; uroporphyrinogen III methyltransferase / synthase: LMLG_1059.
6. Uroporphyrinogen III <=> Coproporphyrinogen III. Uroporphyrinogen III <=> Coproporphyrinogen III + 4 CO2 (R03197, EC 4.1.1.37). Catalysed by uroporphyrinogen decarboxylase: LMLG_3006.
7. Coproporphyrinogen III <=> Coproporphyrin III. Coproporphyrinogen III + 3 Oxygen <=> Coproporphyrin III + 3 Hydrogen peroxide (R04178, EC 1.3.3.15). Catalysed by protoporphyrinogen/coproporphyrinogen III oxidase: LMLG_1371.
8. Coproporphyrin III <=> Fe-coproporphyrin III. Fe-coproporphyrin III + 2 H+ <=> Coproporphyrin III + Fe2+ (R11329, EC 4.99.1.9). Catalysed by protoporphyrin/coproporphyrin ferrochelatase: LMLG_0866.
9. Fe-coproporphyrin III <=> Heme. Fe-coproporphyrin III + 2 Hydrogen peroxide <=> Heme + 2 CO2 + 4 H2O (R11522, EC 1.3.98.5). Catalysed by hydrogen peroxide-dependent heme synthase: LMLG_0313.

## Reaction sequence 13
1. ADP <=> dADP. dADP + Thioredoxin disulfide + H2O <=> Thioredoxin + ADP (R02017, EC 1.17.4.1). Catalysed by ribonucleoside-diphosphate reductase alpha chain: LMLG_2197; ribonucleoside-diphosphate reductase beta chain: LMLG_2198.
2. dADP <=> dATP. ATP + dADP <=> ADP + dATP (R01137, EC 2.7.4.6). Catalysed by nucleoside-diphosphate kinase: LMLG_2912.
3. New starting compound: GDP <=> dGDP. dGDP + Thioredoxin disulfide + H2O <=> GDP + Thioredoxin (R02019, EC 1.17.4.1). Catalysed by ribonucleoside-diphosphate reductase alpha chain: LMLG_2197; ribonucleoside-diphosphate reductase beta chain: LMLG_2198.
4. dGDP <=> dGTP. ATP + dGDP <=> ADP + dGTP (R01857, EC 2.7.4.6). Catalysed by nucleoside-diphosphate kinase: LMLG_2912.
5. New starting compound: CDP <=> dCDP. dCDP + Thioredoxin disulfide + H2O <=> Thioredoxin + CDP (R02024, EC 1.17.4.1). Catalysed by ribonucleoside-diphosphate reductase alpha chain: LMLG_2197; ribonucleoside-diphosphate reductase beta chain: LMLG_2198.
6. dCDP <=> dCTP. ATP + dCDP <=> ADP + dCTP (R02326, EC 2.7.4.6). Catalysed by nucleoside-diphosphate kinase: LMLG_2912.
7. New starting compound: UDP <=> dUDP. dUDP + Thioredoxin disulfide + H2O <=> Thioredoxin + UDP (R02018, EC 1.17.4.1). Catalysed by ribonucleoside-diphosphate reductase alpha chain: LMLG_2197; ribonucleoside-diphosphate reductase beta chain: LMLG_2198.
8. dUDP <=> dUTP. ATP + dUDP <=> ADP + dUTP (R02331, EC 2.7.4.6). Catalysed by nucleoside-diphosphate kinase: LMLG_2912.

## Reaction sequence 14
1. Phosphoenolpyruvate + D-Erythrose 4-phosphate <=> 2-Dehydro-3-deoxy-D-arabino-heptonate 7-phosphate. Phosphoenolpyruvate + D-Erythrose 4-phosphate + H2O <=> 2-Dehydro-3-deoxy-D-arabino-heptonate 7-phosphate + Orthophosphate (R01826, EC 2.5.1.54). Catalysed by 3-deoxy-7-phosphoheptulonate synthase / chorismate mutase: LMLG_1120.
2. 2-Dehydro-3-deoxy-D-arabino-heptonate 7-phosphate <=> 3-Dehydroquinate. 2-Dehydro-3-deoxy-D-arabino-heptonate 7-phosphate <=> 3-Dehydroquinate + Orthophosphate (R03083, EC 4.2.3.4). Catalysed by 3-dehydroquinate synthase: LMLG_2910.
3. 3-Dehydroquinate <=> 3-Dehydroshikimate. 3-Dehydroquinate <=> 3-Dehydroshikimate + H2O (R03084, EC 4.2.1.10). Catalysed by 3-dehydroquinate dehydratase I: LMLG_2457.
4. 3-Dehydroshikimate <=> Shikimate. Shikimate + NADP+ <=> 3-Dehydroshikimate + NADPH + H+ (R02413, EC 1.1.1.25). Catalysed by shikimate dehydrogenase: LMLG_2537.
5. Shikimate <=> Shikimate 3-phosphate. ATP + Shikimate <=> ADP + Shikimate 3-phosphate (R02412, EC 2.7.1.71). Catalysed by shikimate kinase: LMLG_1488.
6. Shikimate 3-phosphate <=> 5-O-(1-Carboxyvinyl)-3-phosphoshikimate. Phosphoenolpyruvate + Shikimate 3-phosphate <=> Orthophosphate + 5-O-(1-Carboxyvinyl)-3-phosphoshikimate (R03460, EC 2.5.1.19). Catalysed by 3-phosphoshikimate 1-carboxyvinyltransferase: LMLG_2299.
7. 5-O-(1-Carboxyvinyl)-3-phosphoshikimate <=> Chorismate. 5-O-(1-Carboxyvinyl)-3-phosphoshikimate <=> Chorismate + Orthophosphate (R01714, EC 4.2.3.5). Catalysed by chorismate synthase: LMLG_2911.

## Reaction sequence 15
1. Oxaloacetate + Acetyl-CoA <=> Citrate. Citrate + CoA <=> Acetyl-CoA + H2O + Oxaloacetate (R00351, EC 2.3.3.1, 2.3.3.5). Catalysed by citrate synthase: LMLG_1762.
2. Citrate <=> Isocitrate. Citrate <=> cis-Aconitate + H2O (R01325, EC 4.2.1.3). Catalysed by aconitate hydratase: LMLG_1162. Then: Isocitrate <=> cis-Aconitate + H2O (R01900, EC 4.2.1.3). Catalysed by aconitate hydratase: LMLG_1162. Alternatively: Citrate <=> Isocitrate (R01324, EC 4.2.1.3). Catalysed by aconitate hydratase: LMLG_1162.
3. Isocitrate <=> 2-Oxoglutarate. Isocitrate + NADP+ <=> Oxalosuccinate + NADPH + H+ (R01899, EC 1.1.1.42). Catalysed by isocitrate dehydrogenase: LMLG_1763. Then: Oxalosuccinate <=> 2-Oxoglutarate + CO2 (R00268, EC 1.1.1.42). Catalysed by isocitrate dehydrogenase: LMLG_1763. Alternatively: Isocitrate + NADP+ <=> 2-Oxoglutarate + CO2 + NADPH + H+ (R00267, EC 1.1.1.42). Catalysed by isocitrate dehydrogenase: LMLG_1763.

## Reaction sequence 16
1. D-Fructose 6-phosphate <=> D-Glucosamine 6-phosphate. L-Glutamine + D-Fructose 6-phosphate <=> L-Glutamate + D-Glucosamine 6-phosphate (R00768, EC 2.6.1.16). Catalysed by glutamine---fructose-6-phosphate transaminase (isomerizing): LMLG_2947.
2. D-Glucosamine 6-phosphate <=> alpha-D-Glucosamine 1-phosphate. alpha-D-Glucosamine 1-phosphate <=> D-Glucosamine 6-phosphate (R02060, EC 5.4.2.10). Catalysed by phosphoglucosamine mutase: LMLG_2233.
3. alpha-D-Glucosamine 1-phosphate <=> N-Acetyl-alpha-D-glucosamine 1-phosphate. Acetyl-CoA + alpha-D-Glucosamine 1-phosphate <=> CoA + N-Acetyl-alpha-D-glucosamine 1-phosphate (R05332, EC 2.3.1.157). Catalysed by bifunctional UDP-N-acetylglucosamine pyrophosphorylase / glucosamine-1-phosphate N-acetyltransferase: LMLG_2387.
4. N-Acetyl-alpha-D-glucosamine 1-phosphate <=> UDP-N-acetyl-alpha-D-glucosamine. UTP + N-Acetyl-alpha-D-glucosamine 1-phosphate <=> Diphosphate + UDP-N-acetyl-alpha-D-glucosamine (R00416, EC 2.7.7.23). Catalysed by bifunctional UDP-N-acetylglucosamine pyrophosphorylase / glucosamine-1-phosphate N-acetyltransferase: LMLG_2387.
5. UDP-N-acetyl-alpha-D-glucosamine <=> UDP-N-acetyl-3-(1-carboxyvinyl)-D-glucosamine. Phosphoenolpyruvate + UDP-N-acetyl-alpha-D-glucosamine <=> UDP-N-acetyl-3-(1-carboxyvinyl)-D-glucosamine + Orthophosphate (R00660, EC 2.5.1.7). Catalysed by UDP-N-acetylglucosamine 1-carboxyvinyltransferase: LMLG_1879, LMLG_2761.
6. UDP-N-acetyl-3-(1-carboxyvinyl)-D-glucosamine <=> UDP-N-acetylmuramate. UDP-N-acetylmuramate + NAD+ <=> UDP-N-acetyl-3-(1-carboxyvinyl)-D-glucosamine + NADH + H+ (R03191, EC 1.3.1.98). Catalysed by UDP-N-acetylmuramate dehydrogenase: LMLG_2977. Alternatively: UDP-N-acetylmuramate + NADP+ <=> UDP-N-acetyl-3-(1-carboxyvinyl)-D-glucosamine + NADPH + H+ (R03192, EC 1.3.1.98). Catalysed by UDP-N-acetylmuramate dehydrogenase: LMLG_2977.

## Reaction sequence 17
1. Chorismate <=> Anthranilate. Chorismate + Ammonia <=> Anthranilate + Pyruvate + H2O (R00985, EC 4.1.3.27). Catalysed by anthranilate synthase component I: LMLG_1154; anthranilate synthase component II: LMLG_1153. Alternatively: Chorismate + L-Glutamine <=> Anthranilate + Pyruvate + L-Glutamate (R00986, EC 4.1.3.27). Catalysed by anthranilate synthase component I: LMLG_1154; anthranilate synthase component II: LMLG_1153.
2. Anthranilate <=> N-(5-Phospho-D-ribosyl)anthranilate. N-(5-Phospho-D-ribosyl)anthranilate + Diphosphate <=> Anthranilate + 5-Phospho-alpha-D-ribose 1-diphosphate (R01073, EC 2.4.2.18). Catalysed by anthranilate phosphoribosyltransferase: LMLG_1152.
3. N-(5-Phospho-D-ribosyl)anthranilate <=> 1-(2-Carboxyphenylamino)-1-deoxy-D-ribulose 5-phosphate (R03509, EC 5.3.1.24). Catalysed by phosphoribosylanthranilate isomerase: LMLG_1150.
4. 1-(2-Carboxyphenylamino)-1-deoxy-D-ribulose 5-phosphate <=> Indoleglycerol phosphate. 1-(2-Carboxyphenylamino)-1-deoxy-D-ribulose 5-phosphate <=> Indoleglycerol phosphate + CO2 + H2O (R03508, EC 4.1.1.48). Catalysed by indole-3-glycerol phosphate synthase: LMLG_1151.
5. Indoleglycerol phosphate <=> L-Tryptophan. L-Serine + Indoleglycerol phosphate <=> L-Tryptophan + D-Glyceraldehyde 3-phosphate + H2O (R02722, EC 4.2.1.20). Catalysed by tryptophan synthase alpha chain: LMLG_1148; tryptophan synthase beta chain: LMLG_1149.

## Reaction sequence 18
1. UDP <=> dUDP. Reaction R02018 (LMLG_2197, LMLG_2198), as in step 7 of reaction sequence 13.
2. dUDP <=> dUTP. Reaction R02331 (LMLG_2912), as in step 8 of reaction sequence 13.
3. dUTP <=> dUMP. dUTP + H2O <=> dUMP + Diphosphate (R02100, EC 3.6.1.23). Catalysed by dUTP diphosphatase: LMLG_1550.
4. dUMP <=> dTMP. dUMP + 5,10-Methylenetetrahydrofolate <=> Dihydrofolate + dTMP (R02101, EC 2.1.1.45). Catalysed by thymidylate synthase: LMLG_2245.
5. dTMP <=> dTDP. ATP + dTMP <=> ADP + dTDP (R02094, EC 2.7.4.9). Catalysed by dTMP kinase: LMLG_1317.
6. dTDP <=> dTTP. ATP + dTDP <=> ADP + dTTP (R02093, EC 2.7.4.6). Catalysed by nucleoside-diphosphate kinase: LMLG_2912.

## Reaction sequence 19
1. L-Glutamate <=> N-Acetyl-L-glutamate. Acetyl-CoA + L-Glutamate <=> CoA + N-Acetyl-L-glutamate (R00259, EC 2.3.1.1). Catalysed by glutamate N-acetyltransferase / amino-acid N-acetyltransferase: LMLG_1110.
2. N-Acetyl-L-glutamate <=> N-Acetyl-L-glutamate 5-phosphate. ATP + N-Acetyl-L-glutamate <=> ADP + N-Acetyl-L-glutamate 5-phosphate (R02649, EC 2.7.2.8). Catalysed by acetylglutamate kinase: LMLG_1109.
3. N-Acetyl-L-glutamate 5-phosphate <=> N-Acetyl-L-glutamate 5-semialdehyde. N-Acetyl-L-glutamate 5-semialdehyde + Orthophosphate + NADP+ <=> N-Acetyl-L-glutamate 5-phosphate + NADPH + H+ (R03443, EC 1.2.1.38). Catalysed by N-acetyl-gamma-glutamyl-phosphate reductase: LMLG_1111.
4. N-Acetyl-L-glutamate 5-semialdehyde <=> N-Acetylornithine. N-Acetylornithine + 2-Oxoglutarate <=> N-Acetyl-L-glutamate 5-semialdehyde + L-Glutamate (R02283, EC 2.6.1.11). Catalysed by acetylornithine/N-succinyldiaminopimelate aminotransferase: LMLG_1108.
5. N-Acetylornithine <=> L-Ornithine. N-Acetylornithine + L-Glutamate <=> L-Ornithine + N-Acetyl-L-glutamate (R02282, EC 2.3.1.35). Catalysed by glutamate N-acetyltransferase / amino-acid N-acetyltransferase: LMLG_1110.

## Reaction sequence 20
1. IMP <=> Xanthosine 5'-phosphate. IMP + NAD+ + H2O <=> Xanthosine 5'-phosphate + NADH + H+ (R01130, EC 1.1.1.205). Catalysed by IMP dehydrogenase: LMLG_0028, LMLG_0267.
2. Xanthosine 5'-phosphate <=> GMP. ATP + Xanthosine 5'-phosphate + Ammonia <=> AMP + Diphosphate + GMP (R01230, EC 6.3.5.2). Catalysed by GMP synthase (glutamine-hydrolysing): LMLG_2579. Alternatively: ATP + Xanthosine 5'-phosphate + L-Glutamine + H2O <=> AMP + Diphosphate + GMP + L-Glutamate (R01231, EC 6.3.5.2). Catalysed by GMP synthase (glutamine-hydrolysing): LMLG_2579.
3. GMP <=> GDP. ATP + GMP <=> ADP + GDP (R00332, EC 2.7.4.8). Catalysed by guanylate kinase: LMLG_2070.
4. GDP <=> GTP. ATP + GDP <=> ADP + GTP (R00330, EC 2.7.4.6). Catalysed by nucleoside-diphosphate kinase: LMLG_2912.

## Reaction sequence 21
1. UMP <=> UDP. ATP + UMP <=> ADP + UDP (R00158, EC 2.7.4.22). Catalysed by uridylate kinase: LMLG_2972.
2. UDP <=> UTP. ATP + UDP <=> ADP + UTP (R00156, EC 2.7.4.6). Catalysed by nucleoside-diphosphate kinase: LMLG_2912.
3. UTP <=> CTP. ATP + UTP + Ammonia <=> ADP + Orthophosphate + CTP (R00571, EC 6.3.4.2). Catalysed by CTP synthase: LMLG_2533. Alternatively: ATP + UTP + L-Glutamine + H2O <=> ADP + Orthophosphate + CTP + L-Glutamate (R00573, EC 6.3.4.2). Catalysed by CTP synthase: LMLG_2533.
4. CTP <=> CDP. ATP + CDP <=> ADP + CTP (R00570, EC 2.7.4.6). Catalysed by nucleoside-diphosphate kinase: LMLG_2912.

## Reaction sequence 22
1. L-Aspartate <=> Iminoaspartate. L-Aspartate + Oxygen <=> Iminoaspartate + Hydrogen peroxide (R00481, EC 1.4.3.16). Catalysed by L-aspartate oxidase: LMLG_0408.
2. Iminoaspartate <=> Quinolinate. Quinolinate + 2 H2O + Orthophosphate <=> Iminoaspartate + Glycerone phosphate (R04292, EC 2.5.1.72). Catalysed by quinolinate synthase: LMLG_0406.
3. Quinolinate <=> Nicotinate D-ribonucleotide. Nicotinate D-ribonucleotide + Diphosphate + CO2 <=> Quinolinate + 5-Phospho-alpha-D-ribose 1-diphosphate (R03348, EC 2.4.2.19). Catalysed by nicotinate-nucleotide pyrophosphorylase (carboxylating): LMLG_0407.
4. Nicotinate D-ribonucleotide <=> Deamino-NAD+. ATP + Nicotinate D-ribonucleotide <=> Diphosphate + Deamino-NAD+ (R03005, EC 2.7.7.18). Catalysed by nicotinate-nucleotide adenylyltransferase: LMLG_2539.
5. Deamino-NAD+ <=> NAD+. ATP + Deamino-NAD+ + Ammonia <=> AMP + Diphosphate + NAD+ (R00189, EC 6.3.1.5). Catalysed by NAD+ synthase: LMLG_2576.

## Reaction sequence 23
1. L-Valine <=> 3-Methyl-2-oxobutanoic acid. Reaction R01214 (LMLG_2703), as in step 5 of reaction sequence 4.
2. 3-Methyl-2-oxobutanoic acid <=> 2-Dehydropantoate. 5,10-Methylenetetrahydrofolate + 3-Methyl-2-oxobutanoic acid + H2O <=> Tetrahydrofolate + 2-Dehydropantoate (R01226, EC 2.1.2.11). Catalysed by 3-methyl-2-oxobutanoate hydroxymethyltransferase: LMLG_2275.
3. 2-Dehydropantoate <=> (R)-Pantoate. (R)-Pantoate + NADP+ <=> 2-Dehydropantoate + NADPH + H+ (R02472, EC 1.1.1.169). Catalysed by 2-dehydropantoate 2-reductase: LMLG_0384.
4. New starting compound: L-Aspartate <=> beta-Alanine. L-Aspartate <=> beta-Alanine + CO2 (R00489, EC 4.1.1.11, 4.1.1.15). Catalysed by aspartate 1-decarboxylase: LMLG_2273; glutamate decarboxylase: LMLG_0963, LMLG_1978, LMLG_2138.
5. (R)-Pantoate + beta-Alanine <=> Pantothenate. ATP + (R)-Pantoate + beta-Alanine <=> AMP + Diphosphate + Pantothenate (R02473, EC 6.3.2.1). Catalysed by pantoate--beta-alanine ligase: LMLG_2274.

## Reaction sequence 24
1. Pantothenate <=> D-4'-Phosphopantothenate. ATP + Pantothenate <=> ADP + D-4'-Phosphopantothenate (R03018, EC 2.7.1.33). Catalysed by type I pantothenate kinase: LMLG_1411; type III pantothenate kinase: LMLG_2363.
2. D-4'-Phosphopantothenate <=> (R)-4'-Phosphopantothenoyl-L-cysteine. CTP + D-4'-Phosphopantothenate + L-Cysteine <=> CMP + Diphosphate + (R)-4'-Phosphopantothenoyl-L-cysteine (R04231, EC 6.3.2.5). Catalysed by phosphopantothenoylcysteine decarboxylase / phosphopantothenate---cysteine ligase: LMLG_2068.
3. (R)-4'-Phosphopantothenoyl-L-cysteine <=> Pantetheine 4'-phosphate. (R)-4'-Phosphopantothenoyl-L-cysteine <=> Pantetheine 4'-phosphate + CO2 (R03269, EC 4.1.1.36). Catalysed by phosphopantothenoylcysteine decarboxylase / phosphopantothenate---cysteine ligase: LMLG_2068.
4. Pantetheine 4'-phosphate <=> Dephospho-CoA. ATP + Pantetheine 4'-phosphate <=> Diphosphate + Dephospho-CoA (R03035, EC 2.7.7.3). Catalysed by pantetheine-phosphate adenylyltransferase: LMLG_0377.
5. Dephospho-CoA <=> CoA. ATP + Dephospho-CoA <=> ADP + CoA (R00130, EC 2.7.1.24). Catalysed by dephospho-CoA kinase: LMLG_1766.

## Reaction sequence 25
1. GTP <=> (8S)-3',8-Cyclo-7,8-dihydroguanosine 5'-triphosphate. GTP + S-Adenosyl-L-methionine + Reduced acceptor <=> (8S)-3',8-Cyclo-7,8-dihydroguanosine 5'-triphosphate + 5'-Deoxyadenosine + L-Methionine + Acceptor (R09394, EC 4.1.99.22). Catalysed by GTP 3',8-cyclase: LMLG_2342.
2. (8S)-3',8-Cyclo-7,8-dihydroguanosine 5'-triphosphate <=> Precursor Z. (8S)-3',8-Cyclo-7,8-dihydroguanosine 5'-triphosphate + H2O <=> Precursor Z + Diphosphate (R11372, EC 4.6.1.17). Catalysed by cyclic pyranopterin monophosphate synthase: LMLG_2343.
3. Precursor Z <=> Molybdopterin. Precursor Z + 2 Thiocarboxy-[sulfur-carrier protein] <=> Molybdopterin + 2 Sulfur-carrier protein (R09395, EC 2.8.1.12). Catalysed by molybdopterin synthase catalytic subunit: LMLG_2345.
4. Molybdopterin <=> Adenylated molybdopterin. ATP + Molybdopterin <=> Diphosphate + Adenylated molybdopterin (R09726, EC 2.7.7.75). Catalysed by molybdopterin adenylyltransferase: LMLG_2341.
5. Adenylated molybdopterin <=> Molybdoenzyme molybdenum cofactor. Adenylated molybdopterin + Molybdate <=> Molybdoenzyme molybdenum cofactor + AMP + H2O (R09735, EC 2.10.1.1). Catalysed by molybdopterin molybdotransferase: LMLG_2347.

## Reaction sequence 26
1. IMP <=> N6-(1,2-Dicarboxyethyl)-AMP. GTP + IMP + L-Aspartate <=> GDP + Orthophosphate + N6-(1,2-Dicarboxyethyl)-AMP (R01135, EC 6.3.4.4). Catalysed by adenylosuccinate synthase: LMLG_0111.
2. N6-(1,2-Dicarboxyethyl)-AMP <=> AMP. N6-(1,2-Dicarboxyethyl)-AMP <=> Fumarate + AMP (R01083, EC 4.3.2.2). Catalysed by adenylosuccinate lyase: LMLG_1464.
3. AMP <=> ADP. ATP + AMP <=> 2 ADP (R00127, EC 2.7.4.3). Catalysed by adenylate kinase: LMLG_1230.
4. ADP <=> ATP. ATP + NDP <=> ADP + Nucleoside triphosphate (R00331, EC 2.7.4.6). Catalysed by nucleoside-diphosphate kinase: LMLG_2912.

## Reaction sequence 27
1. Tetrahydrofolate <=> 5,10-Methylenetetrahydrofolate. 5,10-Methylenetetrahydrofolate + Glycine + H2O <=> Tetrahydrofolate + L-Serine (R00945, EC 2.1.2.1). Catalysed by glycine hydroxymethyltransferase: LMLG_1893.
2. 5,10-Methylenetetrahydrofolate <=> 5,10-Methenyltetrahydrofolate. 5,10-Methylenetetrahydrofolate + NADP+ <=> 5,10-Methenyltetrahydrofolate + NADPH (R01220, EC 1.5.1.5). Catalysed by methylenetetrahydrofolate dehydrogenase (NADP+) / methenyltetrahydrofolate cyclohydrolase: LMLG_1945.
3. 5,10-Methenyltetrahydrofolate <=> 10-Formyltetrahydrofolate. 5,10-Methenyltetrahydrofolate + H2O <=> 10-Formyltetrahydrofolate + H+ (R01655, EC 3.5.4.9). Catalysed by methylenetetrahydrofolate dehydrogenase (NADP+) / methenyltetrahydrofolate cyclohydrolase: LMLG_1945.
4. 10-Formyltetrahydrofolate <=> Tetrahydrofolate. Tetrahydrofolate + Formate + ATP <=> ADP + Orthophosphate + 10-Formyltetrahydrofolate (R00943, EC 6.3.4.3). Catalysed by formate--tetrahydrofolate ligase: LMLG_2247.

## Reaction sequence 28
1. Glycine + Lipoylprotein <=> [Protein]-S8-aminomethyldihydrolipoyllysine + CO2 (R03425, EC 1.4.4.2). Catalysed by glycine cleavage system P protein (glycine dehydrogenase) subunit 1: LMLG_1933; glycine cleavage system P protein (glycine dehydrogenase) subunit 2: LMLG_1934.
2. [Protein]-S8-aminomethyldihydrolipoyllysine + Tetrahydrofolate <=> Dihydrolipoylprotein + 5,10-Methylenetetrahydrofolate + Ammonia (R04125, EC 2.1.2.10). Catalysed by glycine cleavage system T protein (aminomethyltransferase): LMLG_1932.
3. Dihydrolipoylprotein <=> Lipoylprotein. Dihydrolipoylprotein + NAD+ <=> Lipoylprotein + NADH + H+ (R03815, EC 1.8.1.4). Catalysed by dihydrolipoyl dehydrogenase: LMLG_2332, LMLG_2975.
4. From the substrate of step 2: Glycine + Tetrahydrofolate <=> Ammonia + 5,10-Methylenetetrahydrofolate. Glycine + Tetrahydrofolate + NAD+ <=> 5,10-Methylenetetrahydrofolate + Ammonia + CO2 + NADH + H+ (R01221, EC 1.4.1.27). Catalysed by glycine cleavage system P protein (glycine dehydrogenase) subunit 1: LMLG_1933; glycine cleavage system P protein (glycine dehydrogenase) subunit 2: LMLG_1934; dihydrolipoyl dehydrogenase: LMLG_2332, LMLG_2975; glycine cleavage system T protein (aminomethyltransferase): LMLG_1932; glycine cleavage system H protein: LMLG_2147.

## Reaction sequence 29
1. 3-Methyl-2-oxobutanoic acid + Acetyl-CoA <=> alpha-Isopropylmalate. alpha-Isopropylmalate + CoA <=> Acetyl-CoA + 3-Methyl-2-oxobutanoic acid + H2O (R01213, EC 2.3.3.13). Catalysed by 2-isopropylmalate synthase: LMLG_0444.
2. alpha-Isopropylmalate => (2R,3S)-3-Isopropylmalate. alpha-Isopropylmalate <=> 2-Isopropylmaleate + H2O (R03968, EC 4.2.1.33). Catalysed by 3-isopropylmalate/(R)-2-methylmalate dehydratase large subunit: LMLG_0442; 3-isopropylmalate/(R)-2-methylmalate dehydratase small subunit: LMLG_0441. Then: (2R,3S)-3-Isopropylmalate <=> 2-Isopropylmaleate + H2O (R04001, EC 4.2.1.33). Catalysed by 3-isopropylmalate/(R)-2-methylmalate dehydratase large subunit: LMLG_0442; 3-isopropylmalate/(R)-2-methylmalate dehydratase small subunit: LMLG_0441.
3. (2R,3S)-3-Isopropylmalate <=> 4-Methyl-2-oxopentanoate. (2R,3S)-3-Isopropylmalate + NAD+ <=> (2S)-2-Isopropyl-3-oxosuccinate + NADH + H+ (R04426, EC 1.1.1.85). Catalysed by 3-isopropylmalate dehydrogenase: LMLG_0443. Then: 4-Methyl-2-oxopentanoate + CO2 <=> (2S)-2-Isopropyl-3-oxosuccinate (R01652). Non-enzymatic.

## Reaction sequence 30 (genes listed for only part of it)
1. Acetyl-CoA <=> Malonyl-CoA. ATP + Acetyl-CoA + HCO3- <=> ADP + Orthophosphate + Malonyl-CoA (R00742, EC 6.4.1.2). Catalysed by acetyl-CoA carboxylase, biotin carboxylase subunit: LMLG_1941; acetyl-CoA carboxylase carboxyl transferase subunit alpha: LMLG_1756; acetyl-CoA carboxylase carboxyl transferase subunit beta: LMLG_1755; acetyl-CoA carboxylase biotin carboxyl carrier protein: LMLG_1940.
2. Malonyl-CoA <=> Malonyl-[acyl-carrier protein]. Malonyl-CoA + Acyl-carrier protein <=> CoA + Malonyl-[acyl-carrier protein] (R01626, EC 2.3.1.39). Catalysed by [acyl-carrier-protein] S-malonyltransferase: LMLG_2051.
3. From the substrate of step 1: Acetyl-CoA <=> Acetyl-[acyl-carrier protein]. Reaction R01624. No gene is listed for this step.
4. Acetyl-[acyl-carrier protein] + Malonyl-[acyl-carrier protein] <=> Acetoacetyl-[acp]. Reaction R04355 (LMLG_0856), as in step 1 of reaction sequence 1.
  Alternative to steps 3-4: Acetyl-CoA + Malonyl-[acyl-carrier protein] <=> Acetoacetyl-[acp]. Acetyl-CoA + Malonyl-[acyl-carrier protein] <=> Acetoacetyl-[acp] + CoA + CO2 (R10707, EC 2.3.1.180). Catalysed by 3-oxoacyl-[acyl-carrier-protein] synthase III: LMLG_0857.

## Reaction sequence 31
1. Pyruvate + Thiamin diphosphate => 2-(alpha-Hydroxyethyl)thiamine diphosphate. Pyruvate + Thiamin diphosphate <=> 2-(alpha-Hydroxyethyl)thiamine diphosphate + CO2 (R00014, EC 1.2.4.1, 2.2.1.6). Catalysed by pyruvate dehydrogenase E1 component subunit alpha: LMLG_2336; pyruvate dehydrogenase E1 component subunit beta: LMLG_2335; acetolactate synthase I/II/III large subunit: LMLG_0425, LMLG_0447; acetolactate synthase I/III small subunit: LMLG_0446.
2. 2-(alpha-Hydroxyethyl)thiamine diphosphate + Enzyme N6-(lipoyl)lysine <=> [Dihydrolipoyllysine-residue acetyltransferase] S-acetyldihydrolipoyllysine + Thiamin diphosphate (R03270, EC 1.2.4.1). Catalysed by pyruvate dehydrogenase E1 component subunit alpha: LMLG_2336; pyruvate dehydrogenase E1 component subunit beta: LMLG_2335.
3. [Dihydrolipoyllysine-residue acetyltransferase] S-acetyldihydrolipoyllysine => Acetyl-CoA + Enzyme N6-(dihydrolipoyl)lysine. Acetyl-CoA + Enzyme N6-(dihydrolipoyl)lysine <=> CoA + [Dihydrolipoyllysine-residue acetyltransferase] S-acetyldihydrolipoyllysine (R02569, EC 2.3.1.12). Catalysed by pyruvate dehydrogenase E2 component (dihydrolipoyllysine-residue acetyltransferase): LMLG_2963.
  Alternative to steps 1-3: Pyruvate <=> Acetyl-CoA. Pyruvate + CoA + NAD+ <=> Acetyl-CoA + CO2 + NADH + H+ (R00209, EC 1.2.1.104). Catalysed by pyruvate dehydrogenase E1 component subunit alpha: LMLG_2336; pyruvate dehydrogenase E1 component subunit beta: LMLG_2335; dihydrolipoyl dehydrogenase: LMLG_2332, LMLG_2975; pyruvate dehydrogenase E2 component (dihydrolipoyllysine-residue acetyltransferase): LMLG_2963. Alternatively: 2 Reduced ferredoxin + Acetyl-CoA + CO2 + 2 H+ <=> 2 Oxidized ferredoxin + Pyruvate + CoA (R01196, EC 1.2.7.1). Catalysed by pyruvate-ferredoxin/flavodoxin oxidoreductase: LMLG_2489. Alternatively: Pyruvate + CoA + Oxidized flavodoxin <=> Acetyl-CoA + CO2 + Reduced flavodoxin (R10866, EC 1.2.8.1). Catalysed by pyruvate-ferredoxin/flavodoxin oxidoreductase: LMLG_2489.
4. Enzyme N6-(dihydrolipoyl)lysine <=> Enzyme N6-(lipoyl)lysine. Enzyme N6-(dihydrolipoyl)lysine + NAD+ <=> Enzyme N6-(lipoyl)lysine + NADH + H+ (R07618, EC 1.8.1.4). Catalysed by dihydrolipoyl dehydrogenase: LMLG_2332, LMLG_2975.

## Reaction sequence 32
1. D-Glucose 1-phosphate <=> dTDP-glucose. dTTP + D-Glucose 1-phosphate <=> Diphosphate + dTDP-glucose (R02328, EC 2.7.7.24). Catalysed by glucose-1-phosphate thymidylyltransferase: LMLG_2304.

Name of this pathway: Metabolic pathways - Listeria monocytogenes Finland 1998
KEGG pathway lms01100
